Path2Models BMID000000140864: Reactions with no subsystem (part 2 of 5)
Organism: Methylobacterium populi (strain ATCC BAA-705 / NCIMB 13946 / BJ001)
766 reactions and 640 genes.

160. Isoquinoline:acceptor 1-oxidoreductase (hydroxylating), EC 1.3.99.16
   H2O + isoquinoline + an oxidized electron acceptor <=> AH2 + isoquinolin-1(2H)-one  (intracellular)
   Genes: MetaCyc_GHMI_239_MONOMER

161. MNXR58323_i, EC 1.14.19.-, 1.14.19.6
   2 H2O + linoleate + an oxidized electron acceptor <=> AH2 + oleate + dioxygen  (intracellular)
   Genes: MetaCyc_GHMI_2274_MONOMER

162. MNXR63676_i
   AH2 + benzoylsuccinyl-CoA <=> 2-carboxymethyl-3-hydroxyphenylpropionyl-CoA + an oxidized electron acceptor  (intracellular)
   Genes: MetaCyc_GHMI_3493_MONOMER

163. NADPH:acceptor oxidoreductase, EC 1.6.99.1, 1.6.99.6
   H(+) + NADPH + an oxidized electron acceptor <=> AH2 + NADP(+)  (intracellular)
   Genes: MetaCyc_GHMI_1128_MONOMER or MetaCyc_GHMI_2040_MONOMER or MetaCyc_GHMI_3310_MONOMER

164. MNXR62038_i, EC 1.1.99.-
   chloroacetaldehyde + AH2 <=> 2-chloroethanol + an oxidized electron acceptor  (intracellular)
   Genes: MetaCyc_GHMI_4693_MONOMER

165. MNXR62055_i, EC 1.14.-.-
   H2O + 3-demethylubiquinol-8 + an oxidized electron acceptor <=> 5-methoxy-2-methyl-3-octaprenylhydroquinone + AH2 + dioxygen  (intracellular)

166. MNXR36762_i, EC 2.1.1.201
   H(+) + 5-methoxy-2-methyl-3-octaprenylhydroquinone + S-adenosyl-L-homocysteine <=> S-adenosyl-L-methionine + 6-methoxy-2-octaprenylhydroquinone  (intracellular)
   Genes: MetaCyc_GHMI_4466_MONOMER

167. MNXR36761_i, EC 1.14.13.-
   H2O + NADP(+) + 6-methoxy-2-octaprenylhydroquinone <=> H(+) + 2-methoxy-6-(all-trans-octaprenyl)phenol + dioxygen + NADPH  (intracellular)
   Genes: MetaCyc_GHMI_2092_MONOMER

168. RXN-13991
   a 7,8-dihydroxy-long-chain acyl-[acp]: + dioxygen + a reduced flavodoxin <=> 7-oxoheptanoyl-[acyl-carrier-protein]: + an n-alkanal + 2 H2O + an oxidized flavodoxin  (intracellular)

169. RXN-13834
   acyl-[acyl-carrier protein] + 2 a reduced flavodoxin + 3 dioxygen <=> a pimelyl-[acp] + an n-alkanal + 2 an oxidized flavodoxin + 3 H2O + H(+)  (intracellular)

170. MNXR37414_i, EC 2.3.1.47
   H(+) + a pimelyl-[acp] + L-alanine zwitterion <=> 8-amino-7-oxononanoic acid zwitterion + CO(2) + holo-[acyl-carrier protein]  (intracellular)
   Genes: MetaCyc_GHMI_801_MONOMER or MetaCyc_GHMI_1880_MONOMER

171. MNXR37202_i, EC 2.3.1.-
   (KDO)2-(palmitoleoyl-myristoyl)-lipid A + holo-[acyl-carrier protein] <=> a myristoyl-[acp] + (KDO)2-(palmitoleoyl)-lipid IVA  (intracellular)

172. MNXR37201_i, EC 2.3.1.-
   holo-[acyl-carrier protein] + Kdo2-lipid A(6-) <=> (KDO)2-(lauroyl)-lipid IVA + a myristoyl-[acp]  (intracellular)

173. MNXR63797_i, EC 2.3.1.41
   H(+) + a myristoyl-[acp] + malonyl-CoA <=> CoA + CO(2) + a 3-oxo-palmitoyl-[acp]  (intracellular)
   Genes: MetaCyc_GHMI_535_MONOMER or MetaCyc_GHMI_1881_MONOMER or MetaCyc_GHMI_2059_MONOMER

174. MNXR37885_i, EC 2.3.1.41
   CO(2) + a 3-oxo-palmitoyl-[acp] + holo-[acyl-carrier protein] <=> a myristoyl-[acp] + a malonyl-[acp]  (intracellular)

175. MNXR23953_i, EC 1.3.1.9
   H(+) + NADH(2-) + a trans tetradec-2-enoyl-[acp] <=> a myristoyl-[acp] + NAD(+)  (intracellular)

176. MNXR23378_i, EC 1.8.1.4
   H(+) + NADH(2-) + a [glycine-cleavage complex H protein] N6-lipoyl-L-lysine <=> a [glycine-cleavage complex H protein] N6-dihydrolipoyl-L-lysine + NAD(+)  (intracellular)
   Genes: MetaCyc_GHMI_1624_MONOMER or MetaCyc_GHMI_2967_MONOMER

177. MNXR20390_i, EC 2.1.2.10
   a [glycine-cleavage complex H protein] N6-aminomethyldihydrolipoyl-L-lysine + (6S)-5,6,7,8-tetrahydrofolate <=> a [glycine-cleavage complex H protein] N6-dihydrolipoyl-L-lysine + NH4(+) + (6R)-5,10-methylenetetrahydrofolate  (intracellular)
   Genes: MetaCyc_GHMI_799_MONOMER

178. R09093
   (6R)-5,10-methylenetetrahydrofolate + H2O <=> formaldehyde + (6S)-5,6,7,8-tetrahydrofolate  (intracellular)

179. methanol:hydrogen-peroxide oxidoreductase, EC 1.11.1.21, 1.11.1.6, 1.11.1.7
   2 H2O + formaldehyde <=> methanol + hydrogen peroxide  (intracellular)
   Genes: MPOP_RS01465 or MPOP_RS01810 or MPOP_RS16940 or MPOP_RS22875 or MPOP_RS22890 or MPOP_RS22840 or MPOP_RS22845 or MPOP_RS22850 or MPOP_RS22855 or MPOP_RS22860 or moxG or moxJ

180. MNXR62022_i, EC 3.1.1.61
   methanol + peptidyl-glutamate <=> a protein-L-glutamate--O5-methyl-ester + H2O  (intracellular)
   Genes: MetaCyc_GHMI_4596_MONOMER or MetaCyc_GHMI_1327_MONOMER or MetaCyc_GHMI_1753_MONOMER or MetaCyc_GHMI_3012_MONOMER

181. MNXR61903_i, EC 2.1.1.80
   S-adenosyl-L-methionine + peptidyl-glutamate <=> a protein-L-glutamate--O5-methyl-ester + S-adenosyl-L-homocysteine  (intracellular)
   Genes: MetaCyc_GHMI_1752_MONOMER or MetaCyc_GHMI_3008_MONOMER

182. MNXR37815_i, EC 2.1.1.151
   H(+) + S-adenosyl-L-homocysteine + cobalt-precorrin-3 <=> S-adenosyl-L-methionine + cobalt-precorrin-2  (intracellular)
   Genes: MetaCyc_GHMI_1474_MONOMER

183. MNXR63613_i, EC 4.99.1.3
   4 H(+) + cobalt-precorrin-2 <=> precorrin-2(7-) + Co(2+)  (intracellular)

184. MNXR6043_i, EC 2.1.1.107
   S-adenosyl-L-homocysteine + precorrin-2(7-) <=> S-adenosyl-L-methionine + precorrin-1(8-)  (intracellular)
   Genes: MetaCyc_GHMI_3474_MONOMER

185. S-adenosyl-L-methionine:uroporphyrinogen-III C-methyltransferase, EC 2.1.1.107
   H(+) + S-adenosyl-L-homocysteine + precorrin-1(8-) <=> S-adenosyl-L-methionine + uroporphyrinogen III(8-)  (intracellular)
   Genes: MetaCyc_GHMI_851_MONOMER

186. MNXR24116_i
   H(+) + S-adenosyl-L-homocysteine + a [protein]-N5-methyl-L-glutamine <=> S-adenosyl-L-methionine + a [protein]-L-glutamine  (intracellular)
   Genes: MetaCyc_GHMI_913_MONOMER

187. MNXR61515_i, EC 2.3.2.13
   an alkylamine + a [protein]-L-glutamine <=> NH4(+) + a protein-N5-alkylglutamine  (intracellular)
   Genes: MetaCyc_GHMI_2217_MONOMER or MetaCyc_GHMI_2691_MONOMER or MetaCyc_GHMI_2698_MONOMER or MetaCyc_GHMI_3664_MONOMER or MetaCyc_GHMI_3666_MONOMER

188. MNXR24226_i
   H(+) + NH4(+) <=> NH4(+)  (intracellular)

189. MNXR37222_i, EC 2.5.1.61
   4 H(+) + H2O + 4 porphobilinogen(1-) <=> 4 H(+) + 4 NH4(+) + hydroxymethylbilane  (intracellular)
   Genes: MetaCyc_GHMI_5467_MONOMER

190. MNXR32575_i, EC 4.2.1.75
   H2O + uroporphyrinogen III(8-) <=> hydroxymethylbilane  (intracellular)
   Genes: MetaCyc_GHMI_719_MONOMER

191. glycine:NAD+ oxidoreductase (deaminating), EC 1.4.1.1, 1.4.1.10
   H2O + glycine + NAD(+) <=> H(+) + NADH(2-) + NH4(+) + glyoxylate  (intracellular)
   Genes: MetaCyc_GHMI_797_MONOMER

192. sarcosine:oxygen oxidoreductase (deaminating), EC 1.4.3.19
   H2O + sarcosine + dioxygen <=> hydrogen peroxide + methylammonium + glyoxylate  (intracellular)
   Genes: MetaCyc_GHMI_592_MONOMER or MetaCyc_GHMI_1619_MONOMER or MetaCyc_GHMI_1621_MONOMER or MetaCyc_GHMI_1622_MONOMER or MetaCyc_GHMI_4050_MONOMER or MetaCyc_GHMI_4051_MONOMER or MetaCyc_GHMI_4052_MONOMER or MetaCyc_GHMI_4053_MONOMER

193. MNXR62931_i, EC 1.4.3.19
   H(+) + 2-iminoacetate + H2O <=> NH4(+) + glyoxylate  (intracellular)

194. N-ethylglycine:oxygen oxidoreductase (deaminating), EC 1.4.3.19
   H2O + N-ethylglycine zwitterion + dioxygen <=> hydrogen peroxide + glyoxylate + ethylamine  (intracellular)
   Genes: MetaCyc_GHMI_592_MONOMER

195. MNXR22522_i
   2 H2O + acetyl-CoA(4-) <=> 5 H(+) + CoA + glyoxylate  (intracellular)

196. Monocarboxylic acid amide amidohydrolase, EC 3.5.1.4
   H2O + monocarboxylic acid amide <=> H(+) + NH4(+) + fatty acid anion  (intracellular)
   Genes: MetaCyc_GHMI_872_MONOMER or MetaCyc_GHMI_1153_MONOMER or MetaCyc_GHMI_1337_MONOMER or MetaCyc_GHMI_3829_MONOMER

197. 1,2-Diacyl-sn-glycerol acylhydrolase, EC 3.1.1.-, 3.1.1.3
   H2O + 1,2-diacyl-sn-glycerol <=> H(+) + 2-acylglycerol + fatty acid anion  (intracellular)

198. MNXR63184_i
   2-acylglycerol <=> a monoacylglycerol  (intracellular)

199. aldehyde:NADP+ oxidoreductase, EC 1.2.1.4, 1.2.1.5
   H2O + aldehyde + NADP(+) <=> 2 H(+) + NADPH + fatty acid anion  (intracellular)
   Genes: MetaCyc_GHMI_1279_MONOMER or MetaCyc_GHMI_1285_MONOMER or MetaCyc_GHMI_3672_MONOMER or MetaCyc_GHMI_4788_MONOMER

200. Acyl phosphate phosphohydrolase, EC 3.6.1.7
   H(+) + fatty acid anion + phosphate <=> acyl monophosphate + H2O  (intracellular)
   Genes: MetaCyc_GHMI_3240_MONOMER

201. Carboxylic-ester hydrolase, EC 3.1.1.1
   H(+) + fatty acid anion + a primary alcohol <=> carboxylic ester + H2O  (intracellular)
   Genes: MetaCyc_GHMI_1176_MONOMER or MetaCyc_GHMI_2159_MONOMER

202. D-alanine:oxygen oxidoreductase (deaminating), EC 1.4.3.19, 1.4.3.3
   NH4(+) + hydrogen peroxide + pyruvate <=> D-alanine zwitterion + H2O + dioxygen  (intracellular)
   Genes: MetaCyc_GHMI_592_MONOMER

203. MNXR62278_i, EC 3.4.16.4
   H(+) + a peptidoglycan with D,D cross-link (S. aureus) + 4 D-alanine zwitterion + Undecaprenyl diphosphate <=> 2 a peptidoglycan dimer (S. aureus) + 3 H2O  (intracellular)
   Genes: MetaCyc_GHMI_1188_MONOMER or MetaCyc_GHMI_3095_MONOMER or MetaCyc_GHMI_5416_MONOMER

204. MNXR62347_i, EC 2.4.1.129
   H(+) + a peptidoglycan dimer (S. aureus) + Undecaprenyl diphosphate <=> 2 undecaprenyldiphospho-N-acetyl-(N-acetylglucosaminyl)muramoyl-L-alanyl-D-isoglutaminyl-(glycyl)5-L-lysyl-D-alanyl-D-alanine  (intracellular)
   Genes: MetaCyc_GHMI_2508_MONOMER or MetaCyc_GHMI_689_MONOMER or MetaCyc_GHMI_884_MONOMER or MetaCyc_GHMI_4007_MONOMER or MetaCyc_GHMI_5248_MONOMER or MetaCyc_GHMI_5391_MONOMER

205. MNXR19851_i, EC 3.4.16.4
   D-alanine zwitterion + a N-acetylglucosamine--N-acetylmuramyl-(tetrapeptide) pyrophosphoryl-undecaprenol <=> a lipid II + H2O  (intracellular)
   Genes: MetaCyc_GHMI_1188_MONOMER or MetaCyc_GHMI_3095_MONOMER or MetaCyc_GHMI_5416_MONOMER

206. MNXR62358_i, EC 3.4.16.4
   H(+) + a peptidoglycan with D,D cross-link (E. faecium) + 4 D-alanine zwitterion + Undecaprenyl diphosphate <=> 2 a peptidoglycan dimer (E. faeciums) + 3 H2O  (intracellular)
   Genes: MetaCyc_GHMI_1188_MONOMER or MetaCyc_GHMI_3095_MONOMER or MetaCyc_GHMI_5416_MONOMER

207. MNXR62357_i, EC 2.4.1.129
   H(+) + a peptidoglycan dimer (E. faeciums) + Undecaprenyl diphosphate <=> 2 N-acetylmuramoyl-L-alanyl-D-isoglutaminyl-N-(β-D-asparaginyl)-L-lysyl-D-alanyl-D-alanine-diphosphoundecaprenyl-N-acetylglucosamine  (intracellular)
   Genes: MetaCyc_GHMI_2508_MONOMER or MetaCyc_GHMI_689_MONOMER or MetaCyc_GHMI_884_MONOMER or MetaCyc_GHMI_4007_MONOMER or MetaCyc_GHMI_5248_MONOMER or MetaCyc_GHMI_5391_MONOMER

208. MNXR62348_i, EC 3.4.16.4
   a peptidoglycan dimer (meso-diaminopimelate containing) + 2 H2O <=> a peptidoglycan with D,D cross-links (meso-diaminopimelate containing) + 2 D-alanine zwitterion + Undecaprenyl diphosphate  (intracellular)
   Genes: MetaCyc_GHMI_1188_MONOMER or MetaCyc_GHMI_3095_MONOMER or MetaCyc_GHMI_5416_MONOMER

209. MNXR21182_i
   4 H2O + 2 a peptidoglycan dimer (mycobacteria) <=> H(+) + a peptidoglycan with D,D cross-links (mycobacteria) + 4 D-alanine zwitterion + ω, mono-trans,octa-cis-decaprenyl diphosphate  (intracellular)
   Genes: MetaCyc_GHMI_5391_MONOMER

210. MNXR21372_i, EC 2.4.1.-
   H(+) + ω, mono-trans,octa-cis-decaprenyl diphosphate + a peptidoglycan dimer (mycobacteria) <=> 2 N-acetylglucosamine--N-acetylmuramyl-(pentapeptide) pyrophosphoryl-decaprenol  (intracellular)
   Genes: MetaCyc_GHMI_5391_MONOMER

211. MNXR62270_i, EC 2.4.1.227
   H(+) + N-acetylglucosamine--N-acetylmuramyl-(pentapeptide) pyrophosphoryl-decaprenol + UDP <=> N-acetylmuramoyl-pentapeptide-diphospho-decaprenol + UDP-N-acetyl-alpha-D-glucosamine(2-)  (intracellular)
   Genes: MetaCyc_GHMI_3178_MONOMER

212. MNXR62269_i, EC 2.7.8.-
   UDP-N-acetylmuramoyl-L-alanyl-D-glutamyl-6-carboxy-L-lysyl-D-alanyl-D-alanine + trans,octacis-decaprenyl phosphate <=> N-acetylmuramoyl-pentapeptide-diphospho-decaprenol + UMP(2-)  (intracellular)
   Genes: MetaCyc_GHMI_5245_MONOMER

213. RXN-14025
   UMP(2-) + H2O <=> uridine + phosphate  (intracellular)
   Genes: MetaCyc_GHMI_4219_MONOMER

214. MNXR6175_i, EC 3.2.2.3
   H2O + uridine <=> uracil + aldehydo-D-ribose  (intracellular)

215. MNXR24255_i
   beta-D-ribose <=> aldehydo-D-ribose  (intracellular)

216. MNXR24172_i, EC 3.2.2.1
   H2O + guanosine <=> aldehydo-D-ribose + guanine  (intracellular)

217. MNXR5507_i, EC 3.2.2.-
   H2O + cytidine <=> aldehydo-D-ribose + cytosine  (intracellular)

218. MNXR22786_i
   H(+) + ribose-1-arsenate + dihydrolipoate <=> lipoate + aldehydo-D-ribose + arsenite(1-)  (intracellular)
   Genes: MetaCyc_GHMI_709_MONOMER or MetaCyc_GHMI_4113_MONOMER

219. MNXR20082_i, EC 3.2.2.7
   H2O + adenosine <=> adenine + aldehydo-D-ribose  (intracellular)

220. ATP:3'-dephospho-CoA 5-triphosphoribosyltransferase, EC 2.7.8.25
   adenine + 2'-(5''-triphosphoribosyl)-3'-dephospho-CoA <=> ATP + 3'-dephospho-CoA(2-)  (intracellular)
   Genes: MetaCyc_GHMI_51_MONOMER

221. MNXR24120_i, EC 2.4.99.17
   2 H(+) + an epoxyqueuosine34 in tRNA + adenine + L-methionine zwitterion <=> a 7-aminomethyl-7-deazaguanosine34 in tRNA + S-adenosyl-L-methionine  (intracellular)
   Genes: MetaCyc_GHMI_3322_MONOMER

222. MNXR63854_i, EC 2.4.2.29
   7-ammoniomethyl-7-deazaguanine + a guanine34 in tRNA <=> a 7-aminomethyl-7-deazaguanosine34 in tRNA + guanine  (intracellular)
   Genes: MetaCyc_GHMI_3324_MONOMER

223. MNXR62085_i, EC 2.4.2.29
   H(+) + queuine + a guanine34 in tRNA <=> guanine + queuosine at position 34 of a tRNA  (intracellular)
   Genes: MetaCyc_GHMI_3324_MONOMER

224. MNXR49556_i
   an epoxyqueuosine34 in tRNA <=> queuosine at position 34 of a tRNA  (intracellular)
   Genes: MetaCyc_GHMI_2389_MONOMER

225. MNXR49860_i, EC 2.8.1.-
   H(+) + S-adenosyl-L-homocysteine + 5'-deoxyadenosine + L-methionine zwitterion + an unsulfurated sulfur acceptor + 2-methylthio-N-6-isopentyl adenosine-37 tRNA <=> 2 S-adenosyl-L-methionine + N-6-isopentyl adenosine-37 tRNA + S-sulfanyl-[acceptor]  (intracellular)
   Genes: MetaCyc_GHMI_3455_MONOMER or MetaCyc_GHMI_4338_MONOMER

226. MNXR49040_i, EC 2.8.1.6
   H(+) + biotin + 2 5'-deoxyadenosine + 2 L-methionine zwitterion + an unsulfurated sulfur acceptor <=> dethiobiotin(1-) + 2 S-adenosyl-L-methionine + S-sulfanyl-[acceptor]  (intracellular)
   Genes: MetaCyc_GHMI_4551_MONOMER

227. MNXR5286_i, EC 2.1.1.107
   H(+) + 2 S-adenosyl-L-homocysteine + precorrin-2(7-) <=> 2 S-adenosyl-L-methionine + uroporphyrinogen III(8-)  (intracellular)
   Genes: MetaCyc_GHMI_851_MONOMER

228. RXN-13826
   precorrin-7: C44H52N4O14 + S-adenosyl-L-methionine <=> precorrin-8X(7-) + S-adenosyl-L-homocysteine + 2 H(+)  (intracellular)
   Genes: MetaCyc_GHMI_993_MONOMER

229. RXN-13824
   precorrin-6B + S-adenosyl-L-methionine <=> precorrin-7: C44H52N4O14 + S-adenosyl-L-homocysteine + CO(2) + 3 H(+)  (intracellular)
   Genes: MetaCyc_GHMI_993_MONOMER

230. MNXR62389_i, EC 2.1.1.197
   S-adenosyl-L-homocysteine + malonyl-CoA methyl ester <=> S-adenosyl-L-methionine + malonyl-CoA  (intracellular)

231. MNXR63796_i, EC 2.3.1.41
   H(+) + a dodecanoyl-[acp] + malonyl-CoA <=> CoA + CO(2) + a 3-oxo-myristoyl-[acp]  (intracellular)
   Genes: MetaCyc_GHMI_535_MONOMER or MetaCyc_GHMI_1881_MONOMER or MetaCyc_GHMI_2059_MONOMER

232. MNXR62608_i, EC 4.1.1.32
   CO(2) + phosphoenolpyruvate + IDP <=> ITP(3-) + oxaloacetate  (intracellular)
   Genes: MetaCyc_GHMI_5115_MONOMER

233. MNXR20228_i, EC 4.1.3.34
   oxaloacetate + a [citrate-lyase] (acetyl form) <=> a [citrate-lyase] (citryl form)  (intracellular)
   Genes: MetaCyc_GHMI_1283_MONOMER or MetaCyc_GHMI_1796_MONOMER or MetaCyc_GHMI_2152_MONOMER

234. MNXR20229_i, EC 2.8.3.10
   citrate + a [citrate-lyase] (acetyl form) <=> a [citrate-lyase] (citryl form) + acetate  (intracellular)
   Genes: MetaCyc_GHMI_1277_MONOMER or MetaCyc_GHMI_1283_MONOMER or MetaCyc_GHMI_1796_MONOMER

235. O-acetyl-L-homoserine:methanethiol 3-amino-3-carboxypropyltransferase, EC 2.5.1.49, 4.2.99.10
   H(+) + acetate + L-methionine zwitterion <=> methanethiol + O-acetyl-L-homoserine zwitterion  (intracellular)
   Genes: MetaCyc_GHMI_2519_MONOMER or MetaCyc_GHMI_3401_MONOMER

236. RXN-14007
   1-methylthio-xylulose 5-phosphate: C6H11O7PS + 2 H(+) <=> 1-deoxy-D-xylulose 5-phosphate(2-) + methanethiol  (intracellular)

237. R07464
   4-methyl-5-(2-phosphonatooxyethyl)thiazole(2-) <=> C15815 + 1-deoxy-D-xylulose 5-phosphate(2-) + L-tyrosine zwitterion  (intracellular)
   Genes: thiG

238. R07465
   2-iminoacetate + C15815 + L-tyrosine zwitterion <=> 4-methyl-5-(2-phosphonatooxyethyl)thiazole(2-)  (intracellular)
   Genes: thiG

239. MNXR24802_i, EC 2.8.1.10
   2-iminoacetate + 1-deoxy-D-xylulose 5-phosphate(2-) + a thiocarboxy-adenylated-[ThiS-Protein] <=> a ThiS sulfur-carrier protein + 2 H2O + (R,Z)- 2-(2-carboxy-4-methylthiazol-5(2H)-ylidene)ethyl phosphate  (intracellular)

240. MNXR24017_i, EC 2.7.7.73
   diphosphate(3-) + a carboxy-adenylated-[ThiS sulfur-carrier protein] <=> a ThiS sulfur-carrier protein + ATP  (intracellular)

241. MNXR62641_i, EC 2.5.1.3
   2 H(+) + 2-Methyl-4-amino-5-hydroxymethylpyrimidine diphosphate + (R,Z)- 2-(2-carboxy-4-methylthiazol-5(2H)-ylidene)ethyl phosphate <=> diphosphate(3-) + CO(2) + thiamine(1+) monophosphate(2-)  (intracellular)
   Genes: MetaCyc_GHMI_589_MONOMER or MetaCyc_GHMI_5053_MONOMER

242. MNXR61836_i, EC 2.3.1.37
   H(+) + glycine + succinyl-CoA <=> CoA + CO(2) + 5-aminolevulinate  (intracellular)
   Genes: MetaCyc_GHMI_1988_MONOMER or MetaCyc_GHMI_5422_MONOMER

243. MNXR11510_i, EC 6.3.4.6
   2 H(+) + urea-1-carboxylate + ADP + phosphate <=> urea + CO(2) + H2O + ATP  (intracellular)
   Genes: MetaCyc_GHMI_1750_MONOMER or MetaCyc_GHMI_3958_MONOMER

244. MNXR63792_i, EC 2.3.1.41
   H(+) + a butyryl-[acp] + malonyl-CoA <=> CoA + CO(2) + a 3-oxo-hexanoyl-[acp]  (intracellular)
   Genes: MetaCyc_GHMI_535_MONOMER or MetaCyc_GHMI_1881_MONOMER or MetaCyc_GHMI_2059_MONOMER

245. MNXR37880_i, EC 2.3.1.41
   CO(2) + a 3-oxo-hexanoyl-[acp] + holo-[acyl-carrier protein] <=> a butyryl-[acp] + a malonyl-[acp]  (intracellular)
   Genes: MetaCyc_GHMI_2059_MONOMER

246. MNXR23948_i, EC 1.3.1.9
   H(+) + NADH(2-) + a crotonyl-[acp] <=> a butyryl-[acp] + NAD(+)  (intracellular)

247. MNXR61473_i, EC 1.8.1.4
   H(+) + NADH(2-) + a [lipoyl-carrier protein] N6-lipoyl-L-lysine <=> a [lipoyl-carrier protein] N6-dihydrolipoyl-L-lysine + NAD(+)  (intracellular)
   Genes: MetaCyc_GHMI_1624_MONOMER or MetaCyc_GHMI_2967_MONOMER

248. MNXR61460_i, EC 1.2.1.27
   H(+) + NADH(2-) + bicarbonate + propanoyl-CoA <=> CoA + H2O + 2-methyl-3-oxopropanoate + NAD(+)  (intracellular)
   Genes: MetaCyc_GHMI_4274_MONOMER

249. MNXR22917_i, EC 1.8.1.4
   H(+) + NADH(2-) + a [2-oxoglutarate dehydrogenase E2 protein] N6-lipoyl-L-lysine <=> a [2-oxoglutarate dehydrogenase E2 protein] N6-dihydrolipoyl-L-lysine + NAD(+)  (intracellular)

250. MNXR63852_i, EC 2.3.1.61
   H(+) + a [2-oxoglutarate dehydrogenase E2 protein] N6-dihydrolipoyl-L-lysine + succinyl-CoA <=> CoA + a [2-oxoglutarate dehydrogenase E2 protein] N6-S-succinyldihydrolipoyl-L-lysine  (intracellular)
   Genes: MetaCyc_GHMI_2966_MONOMER

251. MNXR19607_i, EC 1.2.4.2
   2 H(+) + a [2-oxoglutarate dehydrogenase E2 protein] N6-lipoyl-L-lysine + 2-oxoglutarate <=> a [2-oxoglutarate dehydrogenase E2 protein] N6-S-succinyldihydrolipoyl-L-lysine + CO(2)  (intracellular)
   Genes: MetaCyc_GHMI_1626_MONOMER

252. RXN3O-1803
   a palmitoyl-[acp] + a malonyl-[acp] <=> a 3-oxo-stearoyl-[acp] + CO(2) + holo-[acyl-carrier protein]  (intracellular)
   Genes: MetaCyc_GHMI_2059_MONOMER

253. MNXR63788_i, EC 2.3.1.41
   H(+) + a palmitoyl-[acp] + malonyl-CoA <=> a 3-oxo-stearoyl-[acp] + CoA + CO(2)  (intracellular)
   Genes: MetaCyc_GHMI_535_MONOMER or MetaCyc_GHMI_1881_MONOMER or MetaCyc_GHMI_2059_MONOMER

254. MNXR23932_i, EC 1.1.1.100
   H(+) + a 3-oxo-stearoyl-[acp] + NADPH <=> a (R)-3-hydroxystearoyl-[acp] + NADP(+)  (intracellular)

255. MNXR23933_i, EC 4.2.1.59
   a trans-octadec-2-enoyl-[acp] + H2O <=> a (R)-3-hydroxystearoyl-[acp]  (intracellular)

256. MNXR21508_i, EC 1.3.1.10
   H(+) + an enoylglutaryl-[acp] methyl ester + NADPH <=> a glutaryl-[acp] methyl ester + NADP(+)  (intracellular)

257. MNXR37413_i, EC 2.3.1.41
   a 3-oxo-pimelyl-[acp] methyl ester + CO(2) + holo-[acyl-carrier protein] <=> a glutaryl-[acp] methyl ester + a malonyl-[acp]  (intracellular)
   Genes: MetaCyc_GHMI_2059_MONOMER

258. MNXR64033_i, EC 2.3.1.41
   a cis-delta7-C26:1-[acp] + a malonyl-[acp] <=> a cis-delta9-3-oxo-C28:1-[acp] + CO(2) + holo-[acyl-carrier protein]  (intracellular)
   Genes: MetaCyc_GHMI_2059_MONOMER

259. MNXR64035_i, EC 1.1.1.100
   H(+) + a cis-delta9-3-oxo-C28:1-[acp] + NADPH <=> a cis-delta9-3-hydroxyC28:1-[acp] + NADP(+)  (intracellular)
   Genes: MetaCyc_GHMI_533_MONOMER

260. magnesium-protoporphyrin IX monomethyl ester (oxidative) cyclase, EC 1.14.13.81
   5 H2O + 3 NADP(+) + divinyl protochlorophyllide a <=> 3 H(+) + 3 dioxygen + 3 NADPH + magnesium-protoporphyrin IX 13-monomethyl ester  (intracellular)
   Genes: MetaCyc_GHMI_5424_MONOMER

261. MNXR52397_i, EC 1.14.13.-
   H2O + NADPH + magnesium-protoporphyrin IX 13-monomethyl ester <=> 3 H(+) + NADP(+) + 131-hydroxy-magnesium-protoporphyrin IX 13-monomethyl ester  (intracellular)

262. MNXR37827_i, EC 1.14.13.-
   3 H(+) + NADP(+) + 131-oxo-magnesium-protoporphyrin IX 13-monomethyl ester <=> NADPH + 131-hydroxy-magnesium-protoporphyrin IX 13-monomethyl ester  (intracellular)

263. primary_alcohol:NADP+ oxidoreductase, EC 1.1.1.2, 1.1.1.71
   H(+) + aldehyde + NADPH <=> NADP(+) + a primary alcohol  (intracellular)
   Genes: MetaCyc_GHMI_735_MONOMER

264. phosphate-monoester phosphohydrolase, EC 3.1.3.1, 3.1.3.2
   a primary alcohol + phosphate <=> phosphate monoester (0) + H2O  (intracellular)
   Genes: MetaCyc_GHMI_1334_MONOMER or MetaCyc_GHMI_1711_MONOMER

265. MNXR61450_i, EC 1.11.1.15
   [protein]-disulfide + H2O + a primary alcohol <=> alkyl hydroperoxide + 2 peptidyl-cysteine  (intracellular)
   Genes: MetaCyc_GHMI_3307_MONOMER

266. MNXR63926_i, EC 1.11.1.15
   thioredoxin + alkyl hydroperoxide <=> thioredoxin disulfide + H2O + a primary alcohol  (intracellular)
   Genes: MetaCyc_GHMI_3307_MONOMER

267. MNXR37386_i, EC 1.1.2.7
   2 an oxidized cytochrome cL + a primary alcohol <=> 2 a reduced cytochrome cL + aldehyde  (intracellular)
   Genes: MetaCyc_GHMI_4693_MONOMER

268. MNXR22524_i, EC 1.1.2.7
   2 H(+) + 2 a reduced cytochrome cL + formaldehyde <=> 2 an oxidized cytochrome cL + methanol  (intracellular)
   Genes: MetaCyc_GHMI_4693_MONOMER

269. MNXR21002_i, EC 3.1.1.1
   H(+) + methanol + indole-3-acetate <=> methyl indole-3-acetate + H2O  (intracellular)
   Genes: MetaCyc_GHMI_1176_MONOMER or MetaCyc_GHMI_2159_MONOMER

270. MNXR62209_i, EC 3.1.1.1
   H2O + methyl (-)-jasmonate <=> H(+) + methanol + jasmonate  (intracellular)
   Genes: MetaCyc_GHMI_1176_MONOMER or MetaCyc_GHMI_2159_MONOMER

271. MNXR24752_i, EC 3.1.1.1
   H(+) + methanol + salicylate <=> methyl salicylate + H2O  (intracellular)
   Genes: MetaCyc_GHMI_1176_MONOMER or MetaCyc_GHMI_2159_MONOMER

272. RCH2NH2:oxygen oxidoreductase(deaminating)(flavin-containing), EC 1.4.3.10, 1.4.3.12, 1.4.3.21, 1.4.3.22, 1.4.3.4, 1.4.3.5, 1.4.3.8
   H2O + dioxygen + an alkylamine <=> H(+) + NH4(+) + hydrogen peroxide + aldehyde  (intracellular)
   Genes: MetaCyc_GHMI_314_MONOMER or MetaCyc_GHMI_555_MONOMER

273. thiocyanate aminohydrolase, EC 3.5.5.8
   H(+) + 2 H2O + isothiocyanic acid <=> NH4(+) + H2O + carbonyl sulfide  (intracellular)
   Genes: MetaCyc_GHMI_4289_MONOMER

274. MNXR37630_i
   H2O + carbonyl sulfide <=> H(+) + CO(2) + hydrogen sulfide  (intracellular)

275. MNXR20389_i, EC 1.4.4.2
   glycine + a [glycine-cleavage complex H protein] N6-lipoyl-L-lysine <=> a [glycine-cleavage complex H protein] N6-aminomethyldihydrolipoyl-L-lysine + CO(2)  (intracellular)

276. MNXR64084_i, EC 2.3.1.41
   a cis-delta15-C34:1-[acp] + a malonyl-[acp] <=> a cis-delta17-3-oxo-C36:1-[acp] + CO(2) + holo-[acyl-carrier protein]  (intracellular)
   Genes: MetaCyc_GHMI_2059_MONOMER

277. MNXR64086_i, EC 1.1.1.100
   H(+) + a cis-delta17-3-oxo-C36:1-[acp] + NADPH <=> a cis-delta17-3-hydroxyC36:1-[acp] + NADP(+)  (intracellular)

278. MNXR62624_i, EC 1.1.1.36
   H(+) + β-ketovaleryl-CoA + NADPH <=> (R)-3-hydroxyvaleryl-CoA + NADP(+)  (intracellular)
   Genes: MetaCyc_GHMI_3724_MONOMER

279. MNXR62894_i, EC 1.1.1.36
   H(+) + 3-oxo-fatty acyl-CoA(4-) + NADPH <=> NADP(+) + a (3R)-3-hydroxyacyl-CoA  (intracellular)
   Genes: MetaCyc_GHMI_3724_MONOMER

280. MNXR22956_i, EC 4.2.1.17
   a cis-2-enoyl-CoA + H2O <=> a (3R)-3-hydroxyacyl-CoA  (intracellular)
   Genes: MetaCyc_GHMI_1304_MONOMER or MetaCyc_GHMI_4350_MONOMER or MetaCyc_GHMI_4822_MONOMER or MetaCyc_GHMI_5018_MONOMER or MetaCyc_GHMI_5261_MONOMER

281. MNXR22911_i, EC 4.2.1.119
   H2O + a trans-2-enoyl-CoA <=> a (3R)-3-hydroxyacyl-CoA  (intracellular)
   Genes: MetaCyc_GHMI_1304_MONOMER or MetaCyc_GHMI_4350_MONOMER or MetaCyc_GHMI_4822_MONOMER or MetaCyc_GHMI_5018_MONOMER or MetaCyc_GHMI_5261_MONOMER

282. MNXR63284_i, EC 1.1.1.36
   H(+) + NADPH + acetoacetyl-CoA <=> (R)-3-hydroxybutanoyl-CoA(4-) + NADP(+)  (intracellular)

283. 2-dehydro-D-gluconate:NADP+ 2-oxidoreductase, EC 1.1.1.274
   H(+) + NADPH + 2,5-didehydro-D-gluconate <=> NADP(+) + 2-dehydro-D-gluconate  (intracellular)
   Genes: MetaCyc_GHMI_2029_MONOMER

284. MNXR64075_i, EC 1.1.1.100
   H(+) + a cis,cis-delta11,23-3-oxo-C42:2-[acp] + NADPH <=> a cis,cis-delta11,23-3-hydroxyC42:2-[acp] + NADP(+)  (intracellular)
   Genes: MetaCyc_GHMI_533_MONOMER

285. MNXR64058_i, EC 1.1.1.100
   H(+) + a cis,cis-delta5,17-3-oxo-C36:2-[acp] + NADPH <=> a cis,cis-delta5,17-3-hydroxyC36:2[acp] + NADP(+)  (intracellular)
   Genes: MetaCyc_GHMI_533_MONOMER

286. MNXR64025_i, EC 1.1.1.100
   H(+) + a cis,cis-delta17,35-3-oxo-C54:2-[acp] + NADPH <=> a cis,cis-delta17,35-3-hydroxyC54:2-[acp] + NADP(+)  (intracellular)
   Genes: MetaCyc_GHMI_533_MONOMER

287. MNXR64037_i, EC 1.1.1.100
   H(+) + a cis,cis-delta9,21-3-oxo-C40:2-[acp] + NADPH <=> a cis,cis-delta9,21-3-hydroxyC40:2-[acp] + NADP(+)  (intracellular)
   Genes: MetaCyc_GHMI_533_MONOMER

288. MNXR23868_i, EC 1.1.1.100
   H(+) + NADPH + a 3-oxo-octanoyl-[acp] <=> a (R)-3-hydroxyoctanoyl-[acp] + NADP(+)  (intracellular)
   Genes: MetaCyc_GHMI_533_MONOMER

289. MNXR20007_i, EC 4.2.1.59
   H2O + a trans oct-2-enoyl-[acp] <=> a (R)-3-hydroxyoctanoyl-[acp]  (intracellular)

290. MNXR24442_i, EC 1.1.1.100
   NADPH + a 3-oxo-behenoyl-[acp] <=> NADP(+) + a (R)-3-hydroxybehenoyl-[acp]  (intracellular)
   Genes: MetaCyc_GHMI_533_MONOMER

291. MNXR64011_i, EC 1.1.1.100
   H(+) + a cis,cis-delta13,31-3-oxo-C50:2-[acp] + NADPH <=> a cis,cis-delta13,31-3-hydroxy C50:2-[acp] + NADP(+)  (intracellular)
   Genes: MetaCyc_GHMI_533_MONOMER

292. MNXR24130_i, EC 1.1.1.100
   H(+) + a 3-oxo-cis-Δ5-dodecenoyl-[acp] + NADPH <=> a 3R-hydroxy cis Δ5-dodecenoyl-[acp] + NADP(+)  (intracellular)
   Genes: MetaCyc_GHMI_533_MONOMER

293. MNXR24131_i, EC 4.2.1.59
   a trans-Δ3-cis-Δ5-dodecenoyl-[acp] + H2O <=> a 3R-hydroxy cis Δ5-dodecenoyl-[acp]  (intracellular)

294. MNXR64052_i, EC 1.1.1.100
   H(+) + a cis-delta7-3-oxo-C26:1-[acp] + NADPH <=> a cis-delta7-3-hydroxyC26:1-[acp] + NADP(+)  (intracellular)
   Genes: MetaCyc_GHMI_533_MONOMER

295. reduced-riboflavin:NADP+ oxidoreductase, EC 1.5.1.30, 1.5.1.41
   2 H(+) + riboflavin + NADPH <=> H(+) + reduced riboflavin + NADP(+)  (intracellular)
   Genes: MetaCyc_GHMI_2382_MONOMER or MetaCyc_GHMI_3653_MONOMER

296. MNXR64073_i, EC 1.1.1.100
   H(+) + a cis,cis-delta9,27-3-oxo-C46:2-[acp] + NADPH <=> a cis,cis-delta9,27-3-hydroxyC46:2-[acp] + NADP(+)  (intracellular)
   Genes: MetaCyc_GHMI_533_MONOMER

297. MNXR32099_i, EC 1.3.1.54
   H(+) + NADPH + precorrin-6A <=> NADP(+) + precorrin-6B  (intracellular)
   Genes: MetaCyc_GHMI_5334_MONOMER

298. MNXR64065_i, EC 1.1.1.100
   H(+) + a cis,cis-delta15,27-3-oxo-C46:2-[acp] + NADPH <=> a cis,cis-delta15,27-3-hydroxyC46:2-[acp] + NADP(+)  (intracellular)
   Genes: MetaCyc_GHMI_533_MONOMER

299. MNXR64059_i, EC 1.1.1.100
   H(+) + a cis,cis-delta19,37-3-oxo-C56:2-[acp] + NADPH <=> a cis,cis-delta19,37-3-hydroxy-C56:2-[acp] + NADP(+)  (intracellular)
   Genes: MetaCyc_GHMI_533_MONOMER

300. MNXR64051_i, EC 1.1.1.100
   H(+) + a cis-delta15-3-oxo-C34:1-[acp] + NADPH <=> a cis-delta15-3-hydroxyC34:1-[acp] + NADP(+)  (intracellular)
   Genes: MetaCyc_GHMI_533_MONOMER

301. MNXR64039_i, EC 1.1.1.100
   H(+) + a cis-delta13-3-oxo-C32:1-[acp] + NADPH <=> a cis-delta13-3-hydroxyC32:1-[acp] + NADP(+)  (intracellular)
   Genes: MetaCyc_GHMI_533_MONOMER

302. MNXR23888_i, EC 1.1.1.100
   H(+) + a 3-oxo-petroslinoyl-[acp] + NADPH <=> a (R)-3-hydroxypetroselinoyl-[acp] + NADP(+)  (intracellular)
   Genes: MetaCyc_GHMI_533_MONOMER

303. MNXR21506_i, EC 1.1.1.100
   H(+) + a 3-oxo-glutaryl-[acp] methyl ester + NADPH <=> a 3R-hydroxyglutaryl-[acp] methyl ester + NADP(+)  (intracellular)
   Genes: MetaCyc_GHMI_533_MONOMER

304. MNXR21507_i, EC 4.2.1.59
   a 3R-hydroxyglutaryl-[acp] methyl ester <=> an enoylglutaryl-[acp] methyl ester + H2O  (intracellular)

305. MNXR64079_i, EC 1.1.1.100
   H(+) + a cis,cis-delta17,29-3-oxo-C48:2-[acp] + NADPH <=> a cis,cis-delta17,29-3-hydroxyC48:2-[acp] + NADP(+)  (intracellular)
   Genes: MetaCyc_GHMI_533_MONOMER

306. MNXR64021_i, EC 1.1.1.100
   H(+) + a cis-delta11-3-oxo-C30:1-[acp] + NADPH <=> a cis-delta11-3-hydroxyC30:1-[acp] + NADP(+)  (intracellular)
   Genes: MetaCyc_GHMI_533_MONOMER

307. MNXR23882_i, EC 1.1.1.100
   H(+) + NADPH + a 3-oxo-palmitoyl-[acp] <=> an (R)-3-hydroxypalmitoyl-[acp] + NADP(+)  (intracellular)
   Genes: MetaCyc_GHMI_533_MONOMER

308. MNXR20008_i, EC 4.2.1.59
   H2O + a trans hexadecenoyl-[acp] <=> an (R)-3-hydroxypalmitoyl-[acp]  (intracellular)

309. MNXR64012_i, EC 1.1.1.100
   H(+) + a cis-delta19-3-oxo-C38:1-[acp] + NADPH <=> a cis-delta19-3-hydroxyC38:1-[acp] + NADP(+)  (intracellular)
   Genes: MetaCyc_GHMI_533_MONOMER

310. MNXR64031_i, EC 1.1.1.100
   H(+) + a cis,cis-delta13,25-3-oxo-C44:2-[acp] + NADPH <=> a cis,cis-delta13,25-3-hydroxyC44:2-[acp] + NADP(+)  (intracellular)
   Genes: MetaCyc_GHMI_533_MONOMER